# Nitrogen cycle - Streptomyces xanthophaeus
KEGG pathway sxt01310
Organism: Streptomyces xanthophaeus (Prokaryotes > Bacteria > Actinomycetota > Streptomyces)
The steps and any description are KEGG's general ones. This genome's genes are matched to them by orthology.
Class: Pathway map

This map is essentially the same as map00910 Nitrogen metabolism, but an emphasis here is how chemical compounds are transformed as a biogeochemical cycle and how different microorganisms are involved in specific transformation processes represented by KEGG module M numbers. They include: nitrogen fixation of converting atmospheric nitrogen to ammonia by diazotrophs, such as Rhizobium and Klebsiella, nitrification or oxidation of ammonia to nitrite and nitrate by denitrifying bacteria, such as Nitrosospira, denitrification or reduction of nitrate ultimately to molecular nitrogen by denitrifying bacteria, such as Pseudomonas, dissimilatory nitrate reduction from nitrate to ammonia by many bacteria including Enterobacteria, and annamox or anaerobic ammonium oxidation for conversion of nitrite and ammonium ion directly to molecular nitrogen by certain Planctomycetota. In the nitrogen cycle, eukaryotes are involved only in the energy-consuming assimilatory nitrate reduction. More details of organism groups responsible for each transformation step can be viewed from Taxonomy mapping.

Dissimilatory nitrate reduction, nitrate => ammonia (module M00530, complete in this genome)
(1) Nitrate => Nitrite. Nitrite + Acceptor + H2O <=> Nitrate + Reduced acceptor (R00798, EC 1.7.99.-). Catalysed by assimilatory nitrate reductase electron transfer subunit: nasD_1 (KPP03845_102655); nitrate reductase / nitrite oxidoreductase, alpha subunit: narG (KPP03845_104948); nitrate reductase / nitrite oxidoreductase, beta subunit: narH (KPP03845_104947); assimilatory nitrate reductase catalytic subunit: nasC_1 (KPP03845_102642), nasC_2 (KPP03845_103290); nitrate reductase gamma subunit: narX_3 (KPP03845_104945). Alternatively: Nitrate + Hydroquinone <=> Nitrite + Quinone + H2O (R09497, EC 1.7.5.1). Catalysed by nitrate reductase / nitrite oxidoreductase, alpha subunit: narG; nitrate reductase / nitrite oxidoreductase, beta subunit: narH; nitrate reductase gamma subunit: narX_3.
(2) Nitrite => Ammonia. Ammonia + 3 NAD+ + 2 H2O <=> Nitrite + 3 NADH + 3 H+ (R00787, EC 1.7.1.15). Catalysed by nitrite reductase (NADH) large subunit: nasD_2 (KPP03845_102656), nasD_3 (KPP03845_103296); nitrite reductase (NADH) small subunit: nirD (KPP03845_102657).

Modules complete in this genome
* Dissimilatory nitrate reduction, nitrate => ammonia (M00530)
